One subsystem of Shewanella_baltica_S5_bc05_testmultiplegenomes (TheMEMOLab/SalmonMicrobialGenomeAtlas_SMGA), a genome-scale metabolic model of Shewanella baltica: 8 reactions and 7 genes.
The model file names no subsystems; reactions are grouped by the subsystem or pathway that their identifiers have in BiGG, VMH, KEGG or MetaCyc, so a group may be only a fragment of its pathway.

reaction | equation | compartment | EC | gene rule | PMID
sucrose phosphate alpha D glucosyltransferase | Phosphate + Sucrose <-> D-Glucose 1-phosphate + D-Fructose | cytosol | 2.4.1.7 | Shewanella_baltica_S5_bc05__testmultiplegenomes.RAST.CDS.69 | -
ATP alpha D glucose 1 phosphate adenylyltransferase | ATP + D-Glucose 1-phosphate -> Diphosphate + ADPglucose | cytosol | 2.7.7.27 | Shewanella_baltica_S5_bc05__testmultiplegenomes.RAST.CDS.3193 | -
Maltodextrin glucosidase maltotriose | H2O + Maltotriose <-> Maltose + D-Glucose | cytosol | 2.4.1.8, 3.2.1.20 | Shewanella_baltica_S5_bc05__testmultiplegenomes.RAST.CDS.2100 or Shewanella_baltica_S5_bc05__testmultiplegenomes.RAST.CDS.2241 | -
Maltose phosphate 1 beta D glucosyltransferase | Phosphate + Maltose <-> D-Glucose + Beta D Glucose 1 phosphate | cytosol | 2.4.1.8 | Shewanella_baltica_S5_bc05__testmultiplegenomes.RAST.CDS.3195 | -
Amylomaltase maltotriose | Maltose + Maltotriose <-> D-Glucose + Maltotetraose | cytosol | 2.4.1.25, 2.4.1.8, 3.2.1.20 | Shewanella_baltica_S5_bc05__testmultiplegenomes.RAST.CDS.3198 | -
Amylomaltase maltotetraose | Maltose + Maltotetraose <-> D-Glucose + Maltopentaose | cytosol | 2.4.1.25, 2.4.1.8, 3.2.1.20 | Shewanella_baltica_S5_bc05__testmultiplegenomes.RAST.CDS.3198 | -
Amylomaltase maltopentaose | Maltose + Maltopentaose <-> D-Glucose + Maltohexaose | cytosol | 2.4.1.25, 2.4.1.8, 3.2.1.20 | Shewanella_baltica_S5_bc05__testmultiplegenomes.RAST.CDS.3198 | -
maltose glucohydrolase | H2O + Maltose -> 2 D-Glucose | cytosol | 3.2.1.20 | (Shewanella_baltica_S5_bc05__testmultiplegenomes.RAST.CDS.2100 or Shewanella_baltica_S5_bc05__testmultiplegenomes.RAST.CDS.2241) or Shewanella_baltica_S5_bc05__testmultiplegenomes.RAST.CDS.2412 | -

Subsystem: Starch and sucrose metabolism